Micrococcus_SEED_model (itsamit/GCM): Geraniol degradation
Organism: Micrococcus luteus
4 reactions and 3 genes.
The model file names no subsystems; reactions are grouped by the subsystem or pathway that their identifiers have in BiGG, VMH, KEGG or MetaCyc, so a group may be only a fragment of its pathway.

1. rxn07875 (rxn07875_c0), EC 1.2.1.-, 1.2.1.86
   H2O + NAD + Geranial ⇌ NADH + 2 H+ + Geranic acid  (cytosol_0)
   Genes: fig|6666666.1000594.peg.1523

2. rxn07876 (rxn07876_c0), EC 1.2.1.-
   H2O + NAD + (R)-(+)-Citronellal ⇌ NADH + 2 H+ + Citronellate  (cytosol_0)
   Genes: fig|6666666.1000594.peg.1523

3. rxn07885 (rxn07885_c0), EC 1.2.1.-
   H2O + NAD + (S)-(-)-Citronellal ⇌ NADH + 2 H+ + Citronellate  (cytosol_0)
   Genes: fig|6666666.1000594.peg.1523

4. 3-hydroxy-5-methylhex-4-enoyl-CoA:NAD+ oxidoreductase (rxn07883_c0), EC 1.1.1.35
   NAD + 3-Hydroxy-5-methylhex-4-enoyl-CoA ⇌ NADH + H+ + 5-Methyl-3-oxo-4-hexenoyl-CoA  (cytosol_0)
   Genes: fig|6666666.1000594.peg.1985 or fig|6666666.1000594.peg.1243